iAH991 (opencobra/cobratoolbox): Capsular Polysaccharide Biosynthesis
Organism: Bacteroides thetaiotaomicron VPI-5482
14 reactions and 42 genes.

reaction | equation | compartment | EC | gene rule | PMID
2AMEPHPAT: 2-aminoethylphosphonate:pyruvate aminotransferase | (2-Aminoethyl)phosphonate + pyruvate <-> L-Alanine + phosphonoacetaldehyde | cytosol | - | BT_1718 | -
ACNAM9PL2: 2-keto-3-deoxy-d-glycero-d-galacto-9-phosphonononic acid (KDN-9-P) synthase | H2O + D-Mannose 6-phosphate + Phosphoenolpyruvate -> hydrogenphosphate + 2-keto-3-deoxy-D-glycero-D-galactononic acid 9-phosphate | cytosol | - | BT_1714 | -
KDNH: 2-keto-3deoxy-D-glycero-D-galactononic acid phosphohydrolase | H2O + 2-keto-3-deoxy-D-glycero-D-galactononic acid 9-phosphate -> hydrogenphosphate + 2-keto-3-deoxy-D-glycero-D-galactononic acid | cytosol | - | BT_1713 | -
CKDNS: CMP-3-deoxy-D-glycero-D-galacto-nonulosonic acid  (CMP-KDN) synthetase | CTP + 2-keto-3-deoxy-D-glycero-D-galactononic acid -> Diphosphate + CMP-3-deoxy-D-glycero-D-galacto-nonulosonic acid | cytosol | - | BT_1715 | -
CPSS_BT: Capsular polysaccharide synthesis (B. thetaiotaomicron specific) | (2-Aminoethyl)phosphonate + CMP-3-deoxy-D-glycero-D-galacto-nonulosonic acid + GDP-L-fucose + dTDP-L-rhamnose + UDP-N-acetyl-D-mannosaminouronate -> Capsule polysaccharide (B.thetaiotaomicron specific) | cytosol | - | BT_0033 and BT_0378 and BT_0381 and BT_0382 and BT_0391 and BT_0394 and BT_0598 and BT_1343 and BT_1346 and BT_1355 and BT_1644 and BT_1653 and BT_1708 and BT_1722 and BT_2872 | -
CPS_BT_ABC: Capsule polysaccharide (B.thetaiotaomicron specific) export | H2O [cytosol] + ATP(4-) [cytosol] + Capsule polysaccharide (B.thetaiotaomicron specific) [cytosol] -> proton [cytosol] + hydrogenphosphate [cytosol] + ADP [cytosol] + Capsule polysaccharide (B.thetaiotaomicron specific) [extracellular space] | several | - | BT_0057 and BT_0398 and BT_0481 and BT_0613 and BT_1356 and BT_2863 | -
G1PTT: glucose-1-phosphate thymidylyltransferase | proton + dTTP + D-Glucose 1-phosphate -> Diphosphate + dTDPglucose | cytosol | 2.7.7.24 | BT_0463 or BT_2017 | -
TDPGDH: dTDPglucose 4,6-dehydratase | dTDPglucose -> H2O + dTDP-4-dehydro-6-deoxy-D-glucose | cytosol | 4.2.1.46 | BT_0466 or BT_1350 or BT_2016 or BT_2880 | -
TDPDRE: dTDP-4-dehydrorhamnose 3,5-epimerase | dTDP-4-dehydro-6-deoxy-D-glucose -> dTDP-4-dehydro-6-deoxy-L-mannose | cytosol | 5.1.3.13 | BT_0464 or BT_0828 or BT_1349 or BT_1338 | -
TDPDRR: dTDP-4-dehydrorhamnose reductase | proton + Nicotinamide adenine dinucleotide phosphate - reduced + dTDP-4-dehydro-6-deoxy-L-mannose -> Nicotinamide adenine dinucleotide phosphate + dTDP-L-rhamnose | cytosol | 1.1.1.133 | BT_0725 or BT_0465 or BT_1730 | -
PEPM: phosphoenolpyruvate mutase | Phosphoenolpyruvate <-> 3-Phosphonopyruvate | cytosol | - | BT_1720 | -
3POPDC: phosphonopyruvate decarboxylase | proton + 3-Phosphonopyruvate -> phosphonoacetaldehyde + CO2 | cytosol | - | BT_1719 | -
UACMAMO: UDP-N-acetyl-D-mannosamine oxidoreductase | H2O + 2 Nicotinamide adenine dinucleotide + UDP-N-acetyl-D-mannosamine -> 3 proton + 2 Nicotinamide adenine dinucleotide - reduced + UDP-N-acetyl-D-mannosaminouronate | cytosol | 1.1.1.336 | BT_0602 | -
UDPGLDC: UDP-D-glucuronate decarboxylase | proton + UDP-D-glucuronate -> CO2 + UDP-alpha-D-xylose(2-) | cytosol | 4.1.1.35 | BT_1059 | -

Genes: BT_1718, BT_1719, BT_1714, BT_1715, BT_0033, BT_0378, BT_0381, BT_0382, BT_0391, BT_0394, BT_0598, BT_1343, BT_1346, BT_1355, BT_1644, BT_1653, BT_1708, BT_1722, BT_2872, BT_0057, BT_0398, BT_0481, BT_0613, BT_1356, BT_2863, BT_0463, BT_2017, BT_1713, BT_1720, BT_0464, BT_0828, BT_1349, BT_1338, BT_0725, BT_0465, BT_1730, BT_0466, BT_1350, BT_2016, BT_2880, BT_0602, BT_1059